1260222.3 (emmamglass/PATHGENN): Fructose and mannose metabolism
Organism: Chlamydia trachomatis IU824
6 reactions and 7 genes.
The model file names no subsystems; reactions are grouped by the subsystem or pathway that their identifiers have in BiGG, VMH, KEGG or MetaCyc, so a group may be only a fragment of its pathway.
Gene identifiers with a prefix, such as aoc:Aocu_05540, appear to be sequence matches in KEGG and can belong to other species.

1. Protein-N(pai)-phosphohistidine:sugar N(pai)-phosphotransferase (rxn06348_c), EC 2.7.1.69
   D-Fructose + Protein N-pros-phosphohistidine ⇌ D-fructose-1-phosphate + Protein histidine  (cytosol)
   Genes: aoc:Aocu_05540 or ial:IALB_0872

2. D-Fructose 1-phosphate D-glyceraldehyde-3-phosphate-lyase (rxn38459_c), EC 4.1.2.13
   D-fructose-1-phosphate ⇌ D-Glyceraldehyde + Glycerone-phosphate  (cytosol)
   Genes: ctr:CT_215

3. Protein-N(pai)-phosphohistidine:sugar N(pai)-phosphotransferase (rxn06224_c), EC 2.7.1.69
   D-Mannitol + Protein N-pros-phosphohistidine ⇌ 1-O-phosphonato-D-mannitol + Protein histidine  (cytosol)
   Genes: dat:HRM2_08670

4. Diphosphate:Beta-D-Fructose-6-Phosphate 1-Phosphotransferase (rxn15298_c), EC 2.7.1.90
   PPi + 6-O-phosphonato-beta-D-fructofuranose ⇌ Phosphate + H+ + 1,6-di-O-phosphonato-beta-D-fructofuranose  (cytosol)
   Genes: ctg:E11023_01065

5. D-Allose-6-Phosphate Aldose-Ketose-Isomerase (rxn08113_c), EC 5.3.1.-
   D-Allose 6-phosphate ⇌ Allulose 6-phosphate  (cytosol)
   Genes: pcay:FRD00_24375

6. D-Mannose 6-phosphate 1,6-phosphomutase (rxn32754_c), EC 5.4.2.8
   D-Mannose1-phosphate ⇌ D-mannose-6-phosphate  (cytosol)
   Genes: ctg:E11023_01525